KB1 (AGStecher/OMM12-Resource), a genome-scale metabolic model of Enterococcus faecalis: subsystems with one or two reactions (part 4 of 4)

- NAD + Sorbitol 6-phosphate <=> H+ + NADH + D-fructose-6-phosphate in the cytosol. D-sorbitol-6-phosphate:NAD 2-oxidoreductase (EC 1.1.1.140), encoded by QQR13372_1.
- NAD + D-mannitol-1-phosphate <=> H+ + NADH + 6-O-phosphonato-beta-D-fructofuranose in the cytosol. D-Mannitol-1-phosphate:NAD+ 5-oxidoreductase (EC 1.1.1.17), encoded by QQR11326_1 or QQR13372_1.
Subsystem: D-sorbitol degradation II

- H2O + NAD + Vanillin => 2 H+ + NADH + Vanillate in the cytosol. vanillin:NAD oxidoreductase (EC 1.2.1.67), encoded by QQR11082_1.
- H2O + NAD + Protocatechualdehyde <=> H+ + NADH + Protocatechuate in the cytosol. Vanillin: NAD oxidoreductase (34dhbald) (EC 1.2.1.67), encoded by QQR11082_1.
Subsystem: vanillin and vanillate degradation I

- H2O + NAD + Vanillin => 2 H+ + NADH + Vanillate in the cytosol. vanillin:NAD oxidoreductase (EC 1.2.1.67), encoded by QQR11082_1.
- H2O + NAD + Protocatechualdehyde <=> H+ + NADH + Protocatechuate in the cytosol. Vanillin: NAD oxidoreductase (34dhbald) (EC 1.2.1.67), encoded by QQR11082_1.
Subsystem: vanillin and vanillate degradation II

- 2 H+ + NADPH + FMN => NADP + FMNH2 in the cytosol. FMNH2:NADP+ oxidoreductase (EC 1.5.1.38), encoded by QQR11913_1.
Subsystem: two-component alkanesulfonate monooxygenase

- L-ribulose-5-phosphate <=> D-Xylulose5-phosphate in the cytosol. L-ribulose-5-phosphate 4-epimerase (EC 5.1.3.4), encoded by QQR11868_1.
Subsystem: L-arabinose degradation I

- Acetyl-CoA + carboxybiotin => Malonyl-CoA + BIOT in the cytosol. Acetyl-CoA carbon-dioxide ligase (EC 2.1.3.15), encoded by QQR11107_1 and QQR11108_1.
- Acetyl-CoA + Carboxybiotin-carboxyl-carrier protein => Malonyl-CoA + Holo-[carboxylase] in the cytosol. Acetyl-CoA:carbon-dioxide ligase (ADP-forming) (EC 2.1.3.15), encoded by QQR11107_1 and QQR11108_1.
Subsystem: candicidin biosynthesis

- Malonyl-CoA + ACP => CoA + Malonyl-acyl-carrierprotein- in the cytosol. Malonyl-CoA:[acyl-carrier-protein] S-malonyltransferase (EC 2.3.1.39), encoded by QQR11101_1 or QQR11284_1 or QQR11360_1.
Subsystem: mycobactin biosynthesis

- Malonyl-CoA + ACP => CoA + Malonyl-acyl-carrierprotein- in the cytosol. Malonyl-CoA:[acyl-carrier-protein] S-malonyltransferase (EC 2.3.1.39), encoded by QQR11101_1 or QQR11284_1 or QQR11360_1.
Subsystem: fatty acid biosynthesis (plant mitochondria)

- Malonyl-CoA + ACP => CoA + Malonyl-acyl-carrierprotein- in the cytosol. Malonyl-CoA:[acyl-carrier-protein] S-malonyltransferase (EC 2.3.1.39), encoded by QQR11101_1 or QQR11284_1 or QQR11360_1.
Subsystem: mupirocin biosynthesis

- Malonyl-CoA + ACP => CoA + Malonyl-acyl-carrierprotein- in the cytosol. Malonyl-CoA:[acyl-carrier-protein] S-malonyltransferase (EC 2.3.1.39), encoded by QQR11101_1 or QQR11284_1 or QQR11360_1.
Subsystem: bryostatin biosynthesis

- Malonyl-CoA + ACP => CoA + Malonyl-acyl-carrierprotein- in the cytosol. Malonyl-CoA:[acyl-carrier-protein] S-malonyltransferase (EC 2.3.1.39), encoded by QQR11101_1 or QQR11284_1 or QQR11360_1.
Subsystem: pederin biosynthesis

- Malonyl-CoA + ACP => CoA + Malonyl-acyl-carrierprotein- in the cytosol. Malonyl-CoA:[acyl-carrier-protein] S-malonyltransferase (EC 2.3.1.39), encoded by QQR11101_1 or QQR11284_1 or QQR11360_1.
Subsystem: PWY-8438

- H+ + NADP + 2 Reducedferredoxin => NADPH + 2 Oxidizedferredoxin in the cytosol. Ferredoxin:NADP+ oxidoreductase (EC 1.18.1.2, 1.6.7.1), encoded by QQR12997_1.
Subsystem: photosynthesis light reactions

- H+ + NADP + 2 Reducedferredoxin => NADPH + 2 Oxidizedferredoxin in the cytosol. Ferredoxin:NADP+ oxidoreductase (EC 1.18.1.2, 1.6.7.1), encoded by QQR12997_1.
Subsystem: NADPH to cytochrome c oxidase via plastocyanin

- H+ + CO2 + Acetyl-CoA + 2 Reducedferredoxin <=> Pyruvate + CoA + 2 Oxidizedferredoxin in the cytosol. pyruvate ferredoxin oxidoreductase (EC 1.2.7.1), no gene assigned.
Subsystem: PWY-8275

- H+ + CO2 + Acetyl-CoA + 2 Reducedferredoxin <=> Pyruvate + CoA + 2 Oxidizedferredoxin in the cytosol. pyruvate ferredoxin oxidoreductase (EC 1.2.7.1), no gene assigned.
Subsystem: PYR-ACCOA-FROX

- CoA + apo-ACP <=> H+ + Adenosine 3-5-bisphosphate + ACP in the cytosol. CoA:apo-[acyl-carrier-protein] pantetheinephosphotransferase (EC 2.7.8.7), encoded by QQR11570_1.
Subsystem: acyl carrier protein activation

- CoA + apo-ACP <=> H+ + Adenosine 3-5-bisphosphate + ACP in the cytosol. CoA:apo-[acyl-carrier-protein] pantetheinephosphotransferase (EC 2.7.8.7), encoded by QQR11570_1.
Subsystem: acyl carrier protein metabolism

- CoA + apo-ACP <=> H+ + Adenosine 3-5-bisphosphate + ACP in the cytosol. CoA:apo-[acyl-carrier-protein] pantetheinephosphotransferase (EC 2.7.8.7), encoded by QQR11570_1.
Subsystem: petrobactin biosynthesis

- H+ + NADH + Q => NAD + QH2 in the cytosol. NADH:ubiquinone oxidoreductase (EC 1.6.5.9), encoded by QQR12090_1 or QQR12511_1.
Subsystem: NADH to cytochrome bo oxidase electron transfer II

- H+ + NADH + Q => NAD + QH2 in the cytosol. NADH:ubiquinone oxidoreductase (EC 1.6.5.9), encoded by QQR12090_1 or QQR12511_1.
Subsystem: nitrate reduction VIIIb (dissimilatory)

- H+ + NADH + Q => NAD + QH2 in the cytosol. NADH:ubiquinone oxidoreductase (EC 1.6.5.9), encoded by QQR12090_1 or QQR12511_1.
Subsystem: aerobic respiration II (cytochrome c) (yeast)

- H+ + NADH + Q => NAD + QH2 in the cytosol. NADH:ubiquinone oxidoreductase (EC 1.6.5.9), encoded by QQR12090_1 or QQR12511_1.
Subsystem: menaquinol-4 biosynthesis II

- UDP-N-acetylglucosamine + beta-D-Galactosyl-1,4-N-acetyl-D-glucosaminyl-R <=> UDP + N-Acetyl-beta-D-glucosaminyl-1,6-beta-D-galactosyl-1,4-N-acetyl-D- glucosaminyl-R in the cytosol. UDP-N-acetyl-D-glucosamine:beta-D-galactosyl-1,4-N-acetyl-D-glucosaminide beta-1,6-N-acetyl-D-glucosaminyltransferase (EC 2.4.1.150), encoded by QQR11602_1.
Subsystem: i antigen and I antigen biosynthesis

- H2O + Cyclomaltodextrin <=> Maltodextrin in the cytosol. Cyclomaltodextrin dextrin-hydrolase (decyclizing) (EC 3.2.1.54, 3.2.1.12, 3.2.1.13), encoded by QQR12050_1.
Subsystem: starch degradation IV

- ATP + NH3 + Diphthine => Phosphate + H+ + ADP + Diphthamide in the cytosol. Diphthine:ammonia ligase (ADP-forming) (EC 6.3.1.14, 6.3.2.22), encoded by QQR12743_1.
Subsystem: diphthamide biosynthesis I (archaea)

- ATP + NH3 + Diphthine => Phosphate + H+ + ADP + Diphthamide in the cytosol. Diphthine:ammonia ligase (ADP-forming) (EC 6.3.1.14, 6.3.2.22), encoded by QQR12743_1.
Subsystem: diphthamide biosynthesis II (eukaryotes)

- Base Q + tRNA guanine <=> H+ + Guanine + tRNA queuine in the cytosol. tRNA-guanine:queuine tRNA-ribosyltransferase (EC 2.4.2.29), encoded by QQR11610_1.
Subsystem: queuosine biosynthesis

- Base Q + tRNA guanine <=> H+ + Guanine + tRNA queuine in the cytosol. tRNA-guanine:queuine tRNA-ribosyltransferase (EC 2.4.2.29), encoded by QQR11610_1.
Subsystem: queuosine biosynthesis III (queuosine salvage)

- H2O + N-Substituted aminoacyl-tRNA <=> H+ + tRNA + N-Substituted amino acid in the cytosol. Aminoacyl-tRNA aminoacylhydrolase (EC 3.1.1.29), encoded by QQR11083_1.
Subsystem: L-cysteine biosynthesis II (tRNA-dependent)

- UDP-galactose + MGDG <=> UDP + DGDG in the cytosol. rxn06700 (EC 2.4.1.241), encoded by QQR13467_1.
Subsystem: galactolipid biosynthesis I

- UDP-galactose + MGDG <=> UDP + DGDG in the cytosol. rxn06700 (EC 2.4.1.241), encoded by QQR13467_1.
Subsystem: galactolipid biosynthesis II

- UDP-galactose + MGDG <=> UDP + DGDG in the cytosol. rxn06700 (EC 2.4.1.241), encoded by QQR13467_1.
Subsystem: gala-series glycosphingolipids biosynthesis

- UDP-glucose + 1,2-Diacyl-3-O-(alpha-D-glucopyranosyl)-sn-glycerol <=> UDP + Glcalpha1->2Glcalpha1->3acyl2Gro in the cytosol. UDP-glucose:1,2-diacyl-3-O-(alpha-D-glucopyranosyl)-sn-glycerol (1->2) glucosyltransferase (EC 2.4.1.208), encoded by QQR11094_1.
Subsystem: alpha-diglucosyldiacylglycerol biosynthesis

- 1,2-Diacyl-sn-glycerol + Phospholipid <=> Triglyceride + Lysophospholipid in the cytosol. Phospholipid:1,2-diacyl-sn-glycerol O-acyltransferase (EC 2.3.1.158), encoded by QQR11725_1 or QQR12632_1.
Subsystem: phospholipid remodeling (phosphatidylcholine, yeast)

- ATP + L-Glutamate + tRNA-Glu => PPi + H+ + AMP + L-Glutamyl-tRNA-Glu in the cytosol. L-Glutamate:tRNA(Glu) ligase (AMP-forming) (EC 6.1.1.17), encoded by QQR10865_1.
Subsystem: tetrapyrrole biosynthesis I (from glutamate)

- NAD + L-Galactose <=> H+ + NADH + L-Galactono-1,4-lactone in the cytosol. L-galactose:NAD+ 1-oxidoreductase (EC 1.1.1.316), encoded by QQR11594_1.
Subsystem: L-ascorbate biosynthesis I (L-galactose pathway)

- UDP-N-acetylglucosamine + Undecaprenylphosphate <=> UMP + Undecaprenyl diphospho N-acetyl-glucosamine in the cytosol. UDP-N-acetyl-D-glucosamine:undecaprenyl-phosphate N-acetyl-D-glucosamine phosphotransferase (EC 2.7.8.33), encoded by QQR12581_1.
Subsystem: enterobacterial common antigen biosynthesis

- UDP-N-acetylglucosamine + Undecaprenylphosphate <=> UMP + Undecaprenyl diphospho N-acetyl-glucosamine in the cytosol. UDP-N-acetyl-D-glucosamine:undecaprenyl-phosphate N-acetyl-D-glucosamine phosphotransferase (EC 2.7.8.33), encoded by QQR12581_1.
Subsystem: H. pylori 26695 O-antigen biosynthesis

- UDP-N-acetylglucosamine + Undecaprenylphosphate <=> UMP + Undecaprenyl diphospho N-acetyl-glucosamine in the cytosol. UDP-N-acetyl-D-glucosamine:undecaprenyl-phosphate N-acetyl-D-glucosamine phosphotransferase (EC 2.7.8.33), encoded by QQR12581_1.
Subsystem: Escherichia coli serotype O:86 O antigen biosynthesis

- UDP-N-acetylglucosamine + Undecaprenylphosphate <=> UMP + Undecaprenyl diphospho N-acetyl-glucosamine in the cytosol. UDP-N-acetyl-D-glucosamine:undecaprenyl-phosphate N-acetyl-D-glucosamine phosphotransferase (EC 2.7.8.33), encoded by QQR12581_1.
Subsystem: Escherichia coli serotype O:104 O antigen biosynthesis

- UDP-N-acetylglucosamine + Undecaprenylphosphate <=> UMP + Undecaprenyl diphospho N-acetyl-glucosamine in the cytosol. UDP-N-acetyl-D-glucosamine:undecaprenyl-phosphate N-acetyl-D-glucosamine phosphotransferase (EC 2.7.8.33), encoded by QQR12581_1.
Subsystem: Escherichia coli serotype O:9a O antigen biosynthesis

- UDP-N-acetylglucosamine + Undecaprenylphosphate <=> UMP + Undecaprenyl diphospho N-acetyl-glucosamine in the cytosol. UDP-N-acetyl-D-glucosamine:undecaprenyl-phosphate N-acetyl-D-glucosamine phosphotransferase (EC 2.7.8.33), encoded by QQR12581_1.
Subsystem: Salmonella enterica serotype O:54 O antigen biosynthesis

- UDP-N-acetylglucosamine + Undecaprenylphosphate <=> UMP + Undecaprenyl diphospho N-acetyl-glucosamine in the cytosol. UDP-N-acetyl-D-glucosamine:undecaprenyl-phosphate N-acetyl-D-glucosamine phosphotransferase (EC 2.7.8.33), encoded by QQR12581_1.
Subsystem: Escherichia coli serotype O:77/Salmonella enterica serotype O:6,14 O antigen biosynthesis

- UDP-N-acetylglucosamine + Undecaprenylphosphate <=> UMP + Undecaprenyl diphospho N-acetyl-glucosamine in the cytosol. UDP-N-acetyl-D-glucosamine:undecaprenyl-phosphate N-acetyl-D-glucosamine phosphotransferase (EC 2.7.8.33), encoded by QQR12581_1.
Subsystem: Salmonella enterica serotype O:18 O antigen biosynthesis

- UDP-N-acetylglucosamine + Undecaprenylphosphate <=> UMP + Undecaprenyl diphospho N-acetyl-glucosamine in the cytosol. UDP-N-acetyl-D-glucosamine:undecaprenyl-phosphate N-acetyl-D-glucosamine phosphotransferase (EC 2.7.8.33), encoded by QQR12581_1.
Subsystem: Escherichia coli serotype O:85/Salmonella enterica serotype O:17 O antigen biosynthesis

- UDP-N-acetylglucosamine + Undecaprenylphosphate <=> UMP + Undecaprenyl diphospho N-acetyl-glucosamine in the cytosol. UDP-N-acetyl-D-glucosamine:undecaprenyl-phosphate N-acetyl-D-glucosamine phosphotransferase (EC 2.7.8.33), encoded by QQR12581_1.
Subsystem: Salmonella enterica serotype O:6,7 O antigen biosynthesis

- UDP-N-acetylglucosamine + Undecaprenylphosphate <=> UMP + Undecaprenyl diphospho N-acetyl-glucosamine in the cytosol. UDP-N-acetyl-D-glucosamine:undecaprenyl-phosphate N-acetyl-D-glucosamine phosphotransferase (EC 2.7.8.33), encoded by QQR12581_1.
Subsystem: Escherichia coli serotype O:15 O antigen biosynthesis

- UDP-N-acetylglucosamine + Undecaprenylphosphate <=> UMP + Undecaprenyl diphospho N-acetyl-glucosamine in the cytosol. UDP-N-acetyl-D-glucosamine:undecaprenyl-phosphate N-acetyl-D-glucosamine phosphotransferase (EC 2.7.8.33), encoded by QQR12581_1.
Subsystem: Escherichia coli serotype O:7 O antigen biosynthesis

- UDP-N-acetylglucosamine + Undecaprenylphosphate <=> UMP + Undecaprenyl diphospho N-acetyl-glucosamine in the cytosol. UDP-N-acetyl-D-glucosamine:undecaprenyl-phosphate N-acetyl-D-glucosamine phosphotransferase (EC 2.7.8.33), encoded by QQR12581_1.
Subsystem: Escherichia coli serotype O:8 O antigen biosynthesis

- UDP-N-acetylglucosamine + Undecaprenylphosphate <=> UMP + Undecaprenyl diphospho N-acetyl-glucosamine in the cytosol. UDP-N-acetyl-D-glucosamine:undecaprenyl-phosphate N-acetyl-D-glucosamine phosphotransferase (EC 2.7.8.33), encoded by QQR12581_1.
Subsystem: Escherichia coli serotype O:55/Salmonella enterica serotype O:50 O antigen biosynthesis

- UDP-N-acetylglucosamine + Undecaprenylphosphate <=> UMP + Undecaprenyl diphospho N-acetyl-glucosamine in the cytosol. UDP-N-acetyl-D-glucosamine:undecaprenyl-phosphate N-acetyl-D-glucosamine phosphotransferase (EC 2.7.8.33), encoded by QQR12581_1.
Subsystem: Escherichia coli serotype O:56 O antigen biosynthesis

- UDP-N-acetylglucosamine + Undecaprenylphosphate <=> UMP + Undecaprenyl diphospho N-acetyl-glucosamine in the cytosol. UDP-N-acetyl-D-glucosamine:undecaprenyl-phosphate N-acetyl-D-glucosamine phosphotransferase (EC 2.7.8.33), encoded by QQR12581_1.
Subsystem: Escherichia coli serotype O:107 O antigen biosynthesis

- UDP-N-acetylglucosamine + Undecaprenylphosphate <=> UMP + Undecaprenyl diphospho N-acetyl-glucosamine in the cytosol. UDP-N-acetyl-D-glucosamine:undecaprenyl-phosphate N-acetyl-D-glucosamine phosphotransferase (EC 2.7.8.33), encoded by QQR12581_1.
Subsystem: Escherichia coli serotype O:117 O antigen biosynthesis

- UDP-N-acetylglucosamine + Undecaprenylphosphate <=> UMP + Undecaprenyl diphospho N-acetyl-glucosamine in the cytosol. UDP-N-acetyl-D-glucosamine:undecaprenyl-phosphate N-acetyl-D-glucosamine phosphotransferase (EC 2.7.8.33), encoded by QQR12581_1.
Subsystem: Escherichia coli serotype O:111/Salmonella enterica serotype O:35 O antigen biosynthesis

- UDP-N-acetylglucosamine + Undecaprenylphosphate <=> UMP + Undecaprenyl diphospho N-acetyl-glucosamine in the cytosol. UDP-N-acetyl-D-glucosamine:undecaprenyl-phosphate N-acetyl-D-glucosamine phosphotransferase (EC 2.7.8.33), encoded by QQR12581_1.
Subsystem: Escherichia coli serotype O:128 O antigen biosynthesis

- UDP-N-acetylglucosamine + Undecaprenylphosphate <=> UMP + Undecaprenyl diphospho N-acetyl-glucosamine in the cytosol. UDP-N-acetyl-D-glucosamine:undecaprenyl-phosphate N-acetyl-D-glucosamine phosphotransferase (EC 2.7.8.33), encoded by QQR12581_1.
Subsystem: Escherichia coli serotype O:157/Salmonella enterica serotype O:30 O antigen biosynthesis

- UDP-N-acetylglucosamine + Undecaprenylphosphate <=> UMP + Undecaprenyl diphospho N-acetyl-glucosamine in the cytosol. UDP-N-acetyl-D-glucosamine:undecaprenyl-phosphate N-acetyl-D-glucosamine phosphotransferase (EC 2.7.8.33), encoded by QQR12581_1.
Subsystem: Escherichia coli serotype O:152 O antigen biosynthesis

- UDP-N-acetylglucosamine + Undecaprenylphosphate <=> UMP + Undecaprenyl diphospho N-acetyl-glucosamine in the cytosol. UDP-N-acetyl-D-glucosamine:undecaprenyl-phosphate N-acetyl-D-glucosamine phosphotransferase (EC 2.7.8.33), encoded by QQR12581_1.
Subsystem: Salmonella enterica serotype O:13 O antigen biosynthesis

- UDP-N-acetylglucosamine + Undecaprenylphosphate <=> UMP + Undecaprenyl diphospho N-acetyl-glucosamine in the cytosol. UDP-N-acetyl-D-glucosamine:undecaprenyl-phosphate N-acetyl-D-glucosamine phosphotransferase (EC 2.7.8.33), encoded by QQR12581_1.
Subsystem: Escherichia coli serotype O:127 O antigen biosynthesis

- UDP-N-acetylglucosamine + Undecaprenylphosphate <=> UMP + Undecaprenyl diphospho N-acetyl-glucosamine in the cytosol. UDP-N-acetyl-D-glucosamine:undecaprenyl-phosphate N-acetyl-D-glucosamine phosphotransferase (EC 2.7.8.33), encoded by QQR12581_1.
Subsystem: Shigella boydii serotype 6 O antigen biosynthesis

- UDP-N-acetylglucosamine + Undecaprenylphosphate <=> UMP + Undecaprenyl diphospho N-acetyl-glucosamine in the cytosol. UDP-N-acetyl-D-glucosamine:undecaprenyl-phosphate N-acetyl-D-glucosamine phosphotransferase (EC 2.7.8.33), encoded by QQR12581_1.
Subsystem: Escherichia coli serotype O:169 O antigen biosynthesis

- UDP-N-acetylglucosamine + Undecaprenylphosphate <=> UMP + Undecaprenyl diphospho N-acetyl-glucosamine in the cytosol. UDP-N-acetyl-D-glucosamine:undecaprenyl-phosphate N-acetyl-D-glucosamine phosphotransferase (EC 2.7.8.33), encoded by QQR12581_1.
Subsystem: Escherichia coli serotype O:183/Shigella boydii serotype O:10 O antigen biosynthesis

- UDP-N-acetylglucosamine + Undecaprenylphosphate <=> UMP + Undecaprenyl diphospho N-acetyl-glucosamine in the cytosol. UDP-N-acetyl-D-glucosamine:undecaprenyl-phosphate N-acetyl-D-glucosamine phosphotransferase (EC 2.7.8.33), encoded by QQR12581_1.
Subsystem: Escherichia coli serotype O:21/Salmonella enterica serotype O:38 O antigen biosynthesis

- UDP-N-acetylglucosamine + Undecaprenylphosphate <=> UMP + Undecaprenyl diphospho N-acetyl-glucosamine in the cytosol. UDP-N-acetyl-D-glucosamine:undecaprenyl-phosphate N-acetyl-D-glucosamine phosphotransferase (EC 2.7.8.33), encoded by QQR12581_1.
Subsystem: Salmonella enterica serotype O:39 O antigen biosynthesis

- UDP-N-acetylglucosamine + Undecaprenylphosphate <=> UMP + Undecaprenyl diphospho N-acetyl-glucosamine in the cytosol. UDP-N-acetyl-D-glucosamine:undecaprenyl-phosphate N-acetyl-D-glucosamine phosphotransferase (EC 2.7.8.33), encoded by QQR12581_1.
Subsystem: Escherichia coli serotype O:1B/Salmonella enterica serotype O:42 O antigen biosynthesis

- UDP-N-acetylglucosamine + Undecaprenylphosphate <=> UMP + Undecaprenyl diphospho N-acetyl-glucosamine in the cytosol. UDP-N-acetyl-D-glucosamine:undecaprenyl-phosphate N-acetyl-D-glucosamine phosphotransferase (EC 2.7.8.33), encoded by QQR12581_1.
Subsystem: Escherichia coli serotype O:71/Salmonella enterica serotype O:28ac O antigen biosynthesis

- UDP-N-acetylglucosamine + Undecaprenylphosphate <=> UMP + Undecaprenyl diphospho N-acetyl-glucosamine in the cytosol. UDP-N-acetyl-D-glucosamine:undecaprenyl-phosphate N-acetyl-D-glucosamine phosphotransferase (EC 2.7.8.33), encoded by QQR12581_1.
Subsystem: Escherichia coli serotype O:51/Salmonella enterica serotype O:57 O antigen biosynthesis

- UDP-N-acetylglucosamine + Undecaprenylphosphate <=> UMP + Undecaprenyl diphospho N-acetyl-glucosamine in the cytosol. UDP-N-acetyl-D-glucosamine:undecaprenyl-phosphate N-acetyl-D-glucosamine phosphotransferase (EC 2.7.8.33), encoded by QQR12581_1.
Subsystem: Escherichia coli serotype O:177 O antigen biosynthesis

- UDP-N-acetylglucosamine + Undecaprenylphosphate <=> UMP + Undecaprenyl diphospho N-acetyl-glucosamine in the cytosol. UDP-N-acetyl-D-glucosamine:undecaprenyl-phosphate N-acetyl-D-glucosamine phosphotransferase (EC 2.7.8.33), encoded by QQR12581_1.
Subsystem: Escherichia coli serotype O:9 O antigen biosynthesis

- UDP-N-acetylglucosamine + Undecaprenylphosphate <=> UMP + Undecaprenyl diphospho N-acetyl-glucosamine in the cytosol. UDP-N-acetyl-D-glucosamine:undecaprenyl-phosphate N-acetyl-D-glucosamine phosphotransferase (EC 2.7.8.33), encoded by QQR12581_1.
Subsystem: Escherichia coli serotype O:2 O antigen biosynthesis

- UDP-N-acetylglucosamine + Undecaprenylphosphate <=> UMP + Undecaprenyl diphospho N-acetyl-glucosamine in the cytosol. UDP-N-acetyl-D-glucosamine:undecaprenyl-phosphate N-acetyl-D-glucosamine phosphotransferase (EC 2.7.8.33), encoded by QQR12581_1.
Subsystem: Escherichia coli serotype O:50 O antigen biosynthesis

- UDP-N-acetylglucosamine + Undecaprenylphosphate <=> UMP + Undecaprenyl diphospho N-acetyl-glucosamine in the cytosol. UDP-N-acetyl-D-glucosamine:undecaprenyl-phosphate N-acetyl-D-glucosamine phosphotransferase (EC 2.7.8.33), encoded by QQR12581_1.
Subsystem: Escherichia coli serotype O:149/Shigella boydii serotype O1 O antigen biosynthesis

- UDP-N-acetylglucosamine + Undecaprenylphosphate <=> UMP + Undecaprenyl diphospho N-acetyl-glucosamine in the cytosol. UDP-N-acetyl-D-glucosamine:undecaprenyl-phosphate N-acetyl-D-glucosamine phosphotransferase (EC 2.7.8.33), encoded by QQR12581_1.
Subsystem: Escherichia coli serotype O:52 O antigen biosynthesis

- UDP-N-acetylglucosamine + Undecaprenylphosphate <=> UMP + Undecaprenyl diphospho N-acetyl-glucosamine in the cytosol. UDP-N-acetyl-D-glucosamine:undecaprenyl-phosphate N-acetyl-D-glucosamine phosphotransferase (EC 2.7.8.33), encoded by QQR12581_1.
Subsystem: Escherichia coli serotype O:49 O antigen biosynthesis

- 2 H+ [cytosol] + 0.5 O2 [cytosol] + Ubiquinol-8 [cytosol] => H2O [cytosol] + 2 H+ [extracellular space] + Ubiquinone-8 [cytosol]. cytochrome oxidase bd (ubiquinol-8: 2 protons) (periplasm) (EC 7.1.1.7, 1.10.3.14), encoded by QQR12516_1 and QQR12517_1.
- 4 H+ [cytosol] + O2 [cytosol] + 2 Ubiquinol-8 [cytosol] => 2 H2O [cytosol] + 4 H+ [extracellular space] + 2 Ubiquinone-8 [cytosol]. ubiquinol oxidase (EC 7.1.1.7, 1.10.3.14), encoded by QQR12516_1 and QQR12517_1.
Subsystem: succinate to cytochrome bd oxidase electron transfer

- 2 H+ [cytosol] + 0.5 O2 [cytosol] + Ubiquinol-8 [cytosol] => H2O [cytosol] + 2 H+ [extracellular space] + Ubiquinone-8 [cytosol]. cytochrome oxidase bd (ubiquinol-8: 2 protons) (periplasm) (EC 7.1.1.7, 1.10.3.14), encoded by QQR12516_1 and QQR12517_1.
- 4 H+ [cytosol] + O2 [cytosol] + 2 Ubiquinol-8 [cytosol] => 2 H2O [cytosol] + 4 H+ [extracellular space] + 2 Ubiquinone-8 [cytosol]. ubiquinol oxidase (EC 7.1.1.7, 1.10.3.14), encoded by QQR12516_1 and QQR12517_1.
Subsystem: pyruvate to cytochrome bd oxidase electron transfer

- ATP + Glycerate => H+ + ADP + 2-Phospho-D-glycerate in the cytosol. ATP:(R)-glycerate 2-phosphotransferase (EC 2.7.1.165), encoded by QQR12866_1.
Subsystem: D-galactarate degradation I

- ATP + Glycerate => H+ + ADP + 2-Phospho-D-glycerate in the cytosol. ATP:(R)-glycerate 2-phosphotransferase (EC 2.7.1.165), encoded by QQR12866_1.
Subsystem: D-glucarate degradation I

- ATP + Glycerate => H+ + ADP + 2-Phospho-D-glycerate in the cytosol. ATP:(R)-glycerate 2-phosphotransferase (EC 2.7.1.165), encoded by QQR12866_1.
Subsystem: glycolate and glyoxylate degradation I

- ATP + Glycerate => H+ + ADP + 2-Phospho-D-glycerate in the cytosol. ATP:(R)-glycerate 2-phosphotransferase (EC 2.7.1.165), encoded by QQR12866_1.
Subsystem: 2-O-alpha-mannosyl-D-glycerate degradation

- ATP + Dephospho-CoA <=> Adenine + 2'-(5''-triphosphoribosyl)-3'-dephospho-CoA in the cytosol. ATP:3'-dephospho-CoA 5-triphosphoribosyltransferase (EC 2.4.2.52, 2.7.8.25), encoded by QQR13376_1.
- H+ + O2 + NADH + phenazine-1-carboxylic acid <=> H2O + CO2 + NAD + 1-hydroxyphenazine in the cytosol. 1-hydroxyphenazine synthase (EC 2.8.3.10), encoded by QQR13379_1 and QQR13380_1.
Subsystem: citrate lyase activation

- ATP + Dephospho-CoA <=> Adenine + 2'-(5''-triphosphoribosyl)-3'-dephospho-CoA in the cytosol. ATP:3'-dephospho-CoA 5-triphosphoribosyltransferase (EC 2.4.2.52, 2.7.8.25), encoded by QQR13376_1.
Subsystem: malonate decarboxylase activation

- NAD + CoA + ACTN => H+ + NADH + Acetyl-CoA + Acetaldehyde in the cytosol. acetyl-CoA:acetoin O-acetyltransferase (EC 2.3.1.190), encoded by QQR12054_1 and (QQR12055_1 or QQR12272_1).
Subsystem: acetoin degradation

- H+ + L-Malate => CO2 + L-Lactate in the cytosol. malolactic enzyme (EC 4.1.1.101), encoded by QQR11936_1 or QQR13377_1.
Subsystem: L-malate degradation I

- H+ + O2 + NADH + phenazine-1-carboxylic acid <=> H2O + CO2 + NAD + 1-hydroxyphenazine in the cytosol. 1-hydroxyphenazine synthase (EC 2.8.3.10), encoded by QQR13379_1 and QQR13380_1.
Subsystem: 4-toluenecarboxylate degradation

- H+ + O2 + NADH + phenazine-1-carboxylic acid <=> H2O + CO2 + NAD + 1-hydroxyphenazine in the cytosol. 1-hydroxyphenazine synthase (EC 2.8.3.10), encoded by QQR13379_1 and QQR13380_1.
Subsystem: L-carnitine degradation I

- 2 H2O + 4 Semidione => O2 + 4 Benzenediol in the cytosol. Benzenediol:oxygen oxidoreductase (EC 1.10.3.2), encoded by QQR11779_1.
Subsystem: gossypol biosynthesis

- H+ + Glycyl-tRNA(Gly) + Undecaprenyl-diphospho-N-acetylmuramoyl-(N-acetylglucosamine)-L-alanyl-D-isoglutaminyl-L-lysyl-D-alanyl-D-alanine <=> tRNA(Gly) + Und-PP-MurNAc-(GlcNAc)-L-Ala-D-isoglutaminyl-L-Lys-(Gly)-D-Ala-D-Ala in the cytosol. glycyl-tRNA:undecaprenyl-diphospho-N-acetylmuramoyl-(N-acetylglucosamine)-L-alanyl-D-isoglutaminyl-L-lysyl-D-alanyl-D-alanine N6-glycyltransferase (EC 2.3.2.16), no gene assigned.
Subsystem: peptidoglycan cross-bridge biosynthesis I (S. aureus)

- H+ + Glycyl-tRNA(Gly) + Undecaprenyl-diphospho-N-acetylmuramoyl-(N-acetylglucosamine)-L-alanyl-D-isoglutaminyl-L-lysyl-D-alanyl-D-alanine <=> tRNA(Gly) + Und-PP-MurNAc-(GlcNAc)-L-Ala-D-isoglutaminyl-L-Lys-(Gly)-D-Ala-D-Ala in the cytosol. glycyl-tRNA:undecaprenyl-diphospho-N-acetylmuramoyl-(N-acetylglucosamine)-L-alanyl-D-isoglutaminyl-L-lysyl-D-alanyl-D-alanine N6-glycyltransferase (EC 2.3.2.16), no gene assigned.
Subsystem: peptidoglycan cross-bridge biosynthesis III (Enterococcus faecalis)

- 2-Oxoglutarate + (2S,4R)-2-amino-4-hydroxypentanedioate <=> L-Glutamate + (2R)-2-hydroxy-4-oxopentanedioate in the cytosol. L-erythro-4-Hydroxyglutamate:2-oxoglutarate aminotransferase (EC 2.6.1.1), encoded by QQR11606_1 or QQR12316_1 or QQR12649_1.
- (2R)-2-hydroxy-4-oxopentanedioate <=> Pyruvate + Glyoxalate in the cytosol. D-4-Hydroxy-2-oxoglutarate glyoxylate-lyase (EC 4.1.1.112, 4.1.1.3, 7.2.4.2), encoded by ((QQR12717_1 or QQR13378_1) and QQR13382_1) or QQR11563_1 or QQR13092_1.
Subsystem: trans-4-hydroxy-L-proline degradation I

- H+ + NADPH + Succinyl-CoA <=> NADP + CoA + 4-Oxobutanoate in the cytosol. succinate-semialdehyde:NADP+ oxidoreductase (CoA-acylating) (EC 1.2.1.76), encoded by QQR12243_1.
Subsystem: succinate fermentation to butanoate

- H+ + NADPH + Succinyl-CoA <=> NADP + CoA + 4-Oxobutanoate in the cytosol. succinate-semialdehyde:NADP+ oxidoreductase (CoA-acylating) (EC 1.2.1.76), encoded by QQR12243_1.
Subsystem: crotonyl-CoA/ethylmalonyl-CoA/hydroxybutyryl-CoA cycle (engineered)

- 5-Methyltetrahydropteroyltri-L-glutamate + Selenohomocysteine <=> Tetrahydropteroyltri-L-glutamate + Selenomethionine in the cytosol. 5-methyltetrahydropteroyltri-L-glutamate:L-selenohomocysteine Se-methyltransferase (EC 2.1.1.14), no gene assigned.
Subsystem: L-methionine salvage from L-homocysteine

- H2O + ADP ribose 1''-phosphate => Phosphate + ADPribose in the cytosol. ADP-ribose 1''-phosphate phosphohydrolase (EC 3.1.3.84), no gene assigned.
Subsystem: tRNA splicing I

- L-Cysteine + a [ThiI sulfur-carrier protein]-L-cysteine => L-Alanine + a ThiI persulfide in the cytosol. RXN-9787 (EC 2.8.1.7), encoded by QQR11290_1 or QQR12525_1 or QQR13422_1.
- 2 Reducedferredoxin + a ThiI persulfide + Adenylated-ThiS-Proteins => AMP + 2 Oxidizedferredoxin + a [ThiI sulfur-carrier protein]-L-cysteine + C-terminal Gly-NH-CH(2)-C(O)SH residue in the cytosol. RXN-9788 (EC 2.8.1.7), encoded by QQR11290_1 or QQR12525_1 or QQR13422_1.
Subsystem: L-alanine biosynthesis III

- L-Cysteine + a [ThiI sulfur-carrier protein]-L-cysteine => L-Alanine + a ThiI persulfide in the cytosol. RXN-9787 (EC 2.8.1.7), encoded by QQR11290_1 or QQR12525_1 or QQR13422_1.
- 2 Reducedferredoxin + a ThiI persulfide + Adenylated-ThiS-Proteins => AMP + 2 Oxidizedferredoxin + a [ThiI sulfur-carrier protein]-L-cysteine + C-terminal Gly-NH-CH(2)-C(O)SH residue in the cytosol. RXN-9788 (EC 2.8.1.7), encoded by QQR11290_1 or QQR12525_1 or QQR13422_1.
Subsystem: molybdopterin biosynthesis

- L-Cysteine + a [ThiI sulfur-carrier protein]-L-cysteine => L-Alanine + a ThiI persulfide in the cytosol. RXN-9787 (EC 2.8.1.7), encoded by QQR11290_1 or QQR12525_1 or QQR13422_1.
- 2 Reducedferredoxin + a ThiI persulfide + Adenylated-ThiS-Proteins => AMP + 2 Oxidizedferredoxin + a [ThiI sulfur-carrier protein]-L-cysteine + C-terminal Gly-NH-CH(2)-C(O)SH residue in the cytosol. RXN-9788 (EC 2.8.1.7), encoded by QQR11290_1 or QQR12525_1 or QQR13422_1.
Subsystem: thiazole component of thiamine diphosphate biosynthesis II

- L-Cysteine + a [ThiI sulfur-carrier protein]-L-cysteine => L-Alanine + a ThiI persulfide in the cytosol. RXN-9787 (EC 2.8.1.7), encoded by QQR11290_1 or QQR12525_1 or QQR13422_1.
- 2 Reducedferredoxin + a ThiI persulfide + Adenylated-ThiS-Proteins => AMP + 2 Oxidizedferredoxin + a [ThiI sulfur-carrier protein]-L-cysteine + C-terminal Gly-NH-CH(2)-C(O)SH residue in the cytosol. RXN-9788 (EC 2.8.1.7), encoded by QQR11290_1 or QQR12525_1 or QQR13422_1.
Subsystem: thiazole component of thiamine diphosphate biosynthesis I

- L-Cysteine + a [ThiI sulfur-carrier protein]-L-cysteine => L-Alanine + a ThiI persulfide in the cytosol. RXN-9787 (EC 2.8.1.7), encoded by QQR11290_1 or QQR12525_1 or QQR13422_1.
- 2 Reducedferredoxin + a ThiI persulfide + Adenylated-ThiS-Proteins => AMP + 2 Oxidizedferredoxin + a [ThiI sulfur-carrier protein]-L-cysteine + C-terminal Gly-NH-CH(2)-C(O)SH residue in the cytosol. RXN-9788 (EC 2.8.1.7), encoded by QQR11290_1 or QQR12525_1 or QQR13422_1.
Subsystem: [2Fe-2S] iron-sulfur cluster biosynthesis

- L-Cysteine + a [ThiI sulfur-carrier protein]-L-cysteine => L-Alanine + a ThiI persulfide in the cytosol. RXN-9787 (EC 2.8.1.7), encoded by QQR11290_1 or QQR12525_1 or QQR13422_1.
- 2 Reducedferredoxin + a ThiI persulfide + Adenylated-ThiS-Proteins => AMP + 2 Oxidizedferredoxin + a [ThiI sulfur-carrier protein]-L-cysteine + C-terminal Gly-NH-CH(2)-C(O)SH residue in the cytosol. RXN-9788 (EC 2.8.1.7), encoded by QQR11290_1 or QQR12525_1 or QQR13422_1.
Subsystem: tRNA-uridine 2-thiolation and selenation (bacteria)

- L-Cysteine + a [ThiI sulfur-carrier protein]-L-cysteine => L-Alanine + a ThiI persulfide in the cytosol. RXN-9787 (EC 2.8.1.7), encoded by QQR11290_1 or QQR12525_1 or QQR13422_1.
- 2 Reducedferredoxin + a ThiI persulfide + Adenylated-ThiS-Proteins => AMP + 2 Oxidizedferredoxin + a [ThiI sulfur-carrier protein]-L-cysteine + C-terminal Gly-NH-CH(2)-C(O)SH residue in the cytosol. RXN-9788 (EC 2.8.1.7), encoded by QQR11290_1 or QQR12525_1 or QQR13422_1.
Subsystem: bis(guanylyl molybdopterin) cofactor sulfurylation

- L-Cysteine + a [ThiI sulfur-carrier protein]-L-cysteine => L-Alanine + a ThiI persulfide in the cytosol. RXN-9787 (EC 2.8.1.7), encoded by QQR11290_1 or QQR12525_1 or QQR13422_1.
- 2 Reducedferredoxin + a ThiI persulfide + Adenylated-ThiS-Proteins => AMP + 2 Oxidizedferredoxin + a [ThiI sulfur-carrier protein]-L-cysteine + C-terminal Gly-NH-CH(2)-C(O)SH residue in the cytosol. RXN-9788 (EC 2.8.1.7), encoded by QQR11290_1 or QQR12525_1 or QQR13422_1.
Subsystem: cytidylyl molybdenum cofactor sulfurylation

- L-Cysteine + a [ThiI sulfur-carrier protein]-L-cysteine => L-Alanine + a ThiI persulfide in the cytosol. RXN-9787 (EC 2.8.1.7), encoded by QQR11290_1 or QQR12525_1 or QQR13422_1.
- 2 Reducedferredoxin + a ThiI persulfide + Adenylated-ThiS-Proteins => AMP + 2 Oxidizedferredoxin + a [ThiI sulfur-carrier protein]-L-cysteine + C-terminal Gly-NH-CH(2)-C(O)SH residue in the cytosol. RXN-9788 (EC 2.8.1.7), encoded by QQR11290_1 or QQR12525_1 or QQR13422_1.
Subsystem: THIAZOLE-SYN-GS1

- H2O [cytosol] + ATP [cytosol] + (2,1-beta-D-fructan) [extracellular space] => Phosphate [cytosol] + H+ [cytosol] + ADP [cytosol] + (2,1-beta-D-fructan) [cytosol]. TRANS-RXNAVI-26732.ce.brachyexp.NYSTOSE_NYSTOSE, encoded by QQR13201_1.
Subsystem: INULIN-DEGRADATION

- NAD + Isolithocholate <=> H+ + NADH + 3-Oxo-5beta-cholanate in the cytosol. 3beta-hydroxycholanate 3-dehydrogenase (NAD+) forming isoLCA (EC 1.1.1.391), no gene assigned.
- NAD + 3beta,12alpha-dihydroxy-5beta-cholan-24-oate <=> H+ + NADH + (5beta,12alpha)-12-hydroxy-3-oxocholan-24-oate in the cytosol. 3beta-hydroxycholanate 3-dehydrogenase (NAD+) forming isoDCA (EC 1.1.1.391), no gene assigned.
Subsystem: brassinolide biosynthesis II

- NAD + Isolithocholate <=> H+ + NADH + 3-Oxo-5beta-cholanate in the cytosol. 3beta-hydroxycholanate 3-dehydrogenase (NAD+) forming isoLCA (EC 1.1.1.391), no gene assigned.
- NAD + 3beta,12alpha-dihydroxy-5beta-cholan-24-oate <=> H+ + NADH + (5beta,12alpha)-12-hydroxy-3-oxocholan-24-oate in the cytosol. 3beta-hydroxycholanate 3-dehydrogenase (NAD+) forming isoDCA (EC 1.1.1.391), no gene assigned.
Subsystem: brassinolide biosynthesis I

- NAD + Isolithocholate <=> H+ + NADH + 3-Oxo-5beta-cholanate in the cytosol. 3beta-hydroxycholanate 3-dehydrogenase (NAD+) forming isoLCA (EC 1.1.1.391), no gene assigned.
- NAD + 3beta,12alpha-dihydroxy-5beta-cholan-24-oate <=> H+ + NADH + (5beta,12alpha)-12-hydroxy-3-oxocholan-24-oate in the cytosol. 3beta-hydroxycholanate 3-dehydrogenase (NAD+) forming isoDCA (EC 1.1.1.391), no gene assigned.
Subsystem: ISOBILE-BIOSYN

- 9 H2O + Xylan-b-1-4-e0 => 10 Xylose in the extracellular space. Extracellular xylooligosaccharide degradation (EC 3.2.1.37), encoded by QQR10836_1 or QQR11400_1 or QQR11724_1 or QQR11968_1 or QQR12225_1 or QQR12909_1 or QQR12971_1 or QQR12989_1 or QQR12990_1.
Subsystem: (1,4)-beta-D-xylan degradation